Butanoate metabolism in Streptococcus sp. HSISS2
Subsystem of 1316411.3 (emmamglass/PATHGENN), a genome-scale metabolic model of Streptococcus sp. HSISS2. It holds 6 reactions and 5 genes.
The model file names no subsystems; reactions are grouped by the subsystem or pathway that their identifiers have in BiGG, VMH, KEGG or MetaCyc, so a group may be only a fragment of its pathway.
Gene identifiers with a prefix, such as ssr:SALIVB_2019, appear to be sequence matches in KEGG and can belong to other species.

reaction | equation | compartment | EC | gene rule | PMID
butanal dehydrogenase | Butanal + NAD + CoA <=> Butyryl-CoA + NADH + H+ | cytosol | 1.2.1.10, 1.2.1.57, 1.2.1.87 | ssr:SALIVB_2019 or seqi:A6J79_02320 | -
(S)-2-Hydroxy-2-Methyl-3-Oxobutanoate Carboxy-Lyase | H+ + (2S)-2-hydroxy-2-methyl-3-oxobutanoate => (-)-acetoin + CO2 | cytosol | 4.1.1.5 | ssr:SALIVB_0953 | -
(R)-Acetoin:NAD+ oxidoreductase | NAD + (-)-acetoin <=> NADH + H+ + DTYL | cytosol | 1.1.1.303 | strs:SSAL8618_05755 or seqi:A6J79_00870 | -
Acetoin:NAD+ oxidoreductase | ACTN + NAD <=> DTYL + NADH + H+ | cytosol | 1.1.1.-, 1.1.1.304, 1.1.1.5 | strs:SSAL8618_05755 | -
(S,S)-Butane-2,3-diol:NAD+ oxidoreductase | (S,S)-2,3-Butanediol + NAD <=> NADH + H+ + ACTN | cytosol | 1.1.1.76 | strs:SSAL8618_05755 | -
(R,R)-Butane-2,3-diol:NAD+ oxidoreductase | BDOH + NAD <=> NADH + H+ + ACTN | cytosol | 1.1.1.4 | strs:SSAL8618_05755 or seqi:A6J79_00870 | -